EMBL GEMs Anaerotignum propionicum DSM 1682 X2, a genome-scale metabolic model of Anaerotignum propionicum DSM 1682 X2: subsystems with one or two reactions
The model file names no subsystems; reactions are grouped by the subsystem or pathway that their identifiers have in BiGG, VMH, KEGG or MetaCyc, so a group may be only a fragment of its pathway.

- 4-Aminobutanal + H2O + Nicotinamide adenine dinucleotide phosphate -> 4-Aminobutanoate + 2 H+ + Nicotinamide adenine dinucleotide phosphate - reduced in the cytosol. 4-Aminobutyraldehyde:NAD+ oxidoreductase (EC 1.2.1.3), no gene assigned.
Subsystem: Urea cycle and metabolism of amino groups

- N-Acetyl-D-glucosamine 6-phosphate <-> N-Acetyl-D-glucosamine 1-phosphate in the cytosol. Phosphoacetylglucosamine mutase (EC 5.4.2.3), no gene assigned.
Subsystem: Aminosugars metabolism

- Crotonoyl-CoA + H+ + Nicotinamide adenine dinucleotide - reduced -> Butanoyl-CoA + Nicotinamide adenine dinucleotide in the cytosol. Acyl-CoA dehydrogenase (butanoyl-CoA) (EC 1.3.99.2), encoded by WP_066051471.1 or WP_066053060.1.
- H+ + Trans-Hex-2-enoyl-CoA + Nicotinamide adenine dinucleotide - reduced -> Hexanoyl-CoA (n-C6:0CoA) + Nicotinamide adenine dinucleotide in the cytosol. Acyl-CoA dehydrogenase (hexanoyl-CoA) (EC 1.3.1.44), encoded by WP_066051471.1 or WP_066053060.1.
Subsystem: Fatty Acid Degradation

- ATP + Coenzyme A + Propionate (n-C3:0) -> AMP + Propanoyl-CoA + Diphosphate in the cytosol. Acetyl-CoA synthase (propionate) (EC 6.2.1.17), no gene assigned.
Subsystem: Propanoate metabolism

- Coenzyme A + Nicotinamide adenine dinucleotide + R Acetoin -> Acetaldehyde + Acetyl-CoA + H+ + Nicotinamide adenine dinucleotide - reduced in the cytosol. Acetoin dehydrogenase, encoded by WP_066051601.1 and WP_066051603.1 and WP_066051874.1 and WP_066053722.1.
Subsystem: Alternate Carbon, Butanediol Metabolism

- 5-amino-1-(5-phospho-D-ribosyl)imidazole + 2 H+ -> 4-Amino-5-hydroxymethyl-2-methylpyrimidine + Glycolaldehyde + Phosphate in the cytosol. 4 amino 5 hydroxymethyl 2 methylpyrimidine synthetase, encoded by WP_066049962.1.
- H2O + Thiamin -> 4-Amino-5-hydroxymethyl-2-methylpyrimidine + 4-Methyl-5-(2-hydroxyethyl)-thiazole + H+ in the cytosol. Thiaminase (EC 3.5.99.2), encoded by WP_066046620.1.
Subsystem: Thiamine metabolism

- 5-amino-1-(5-phospho-D-ribosyl)imidazole + CO2 <-> 5-amino-1-(5-phospho-D-ribosyl)imidazole-4-carboxylate + H+ in the cytosol. Phosphoribosylaminoimidazole carboxylase (EC 4.1.1.21), encoded by WP_066051911.1.
Subsystem: IMP Biosynthesis

- D-Glyceraldehyde + H+ + Nicotinamide adenine dinucleotide phosphate - reduced -> Glycerol + Nicotinamide adenine dinucleotide phosphate in the cytosol. Alcohol dehydrogenase  glycerol  NADP (EC 1.1.1.72), encoded by WP_066046537.1.
Subsystem: Glycerolipid metabolism

- H2O + Nicotinamide adenine dinucleotide + Indole 3 acetaldehyde -> 2 H+ + Nicotinamide adenine dinucleotide - reduced + Indole 3 acetate in the cytosol. Aldehyde dehydrogenase (indole-3-acetaldehyde, NAD) (EC 1.2.1.3), no gene assigned.
- 2-Oxoglutarate + L-Tryptophan <-> L-Glutamate + Indolepyruvate in the cytosol. Tryptophan transaminase (EC 2.6.1.27), encoded by WP_066046674.1 or WP_066047536.1 or WP_066053343.1.
Subsystem: Tryptophan metabolism

- Adenosine 5'-phosphosulfate + Reduced thioredoxin -> AMP + 2 H+ + Sulfite + Oxidized thioredoxin in the cytosol. Adenosine 5'-phosphosulfate reductase; (EC 1.8.4.10), no gene assigned.
- 3 Menaquinol 8 [cytosol] + 2 H+ [periplasm] + Sulfite [periplasm] -> 3 Menaquinone 8 [cytosol] + 3 H2O [periplasm] + Hydrogen sulfide [periplasm]. Sulfite reductase (menaquinol) periplasmic, no gene assigned.
Subsystem: Sulfur metabolism

- ATP [cytosol] + H2O [cytosol] + L-Arginine [extracellular space] -> ADP [cytosol] + L-Arginine [cytosol] + H+ [cytosol] + Phosphate [cytosol]. L-arginine transport via ABC system (EC 3.6.3.21), encoded by WP_066049707.1 and WP_066052325.1 and WP_066052328.1.
- ATP [cytosol] + H2O [cytosol] + L-Threonine [extracellular space] -> ADP [cytosol] + H+ [cytosol] + Phosphate [cytosol] + L-Threonine [cytosol]. L-threonine transport via ABC system, encoded by WP_066046810.1 and WP_066046813.1 and WP_066046815.1 and WP_066053571.1 and WP_082754388.1.
Subsystem: ATP-driven transport

- ATP + Coenzyme A + 4 H+ + Benzoate -> AMP + Diphosphate + Benzoyl-CoA in the cytosol. Benzoate CoA ligase (EC 6.2.1.25), no gene assigned.
- Coenzyme A + 4 H+ + O-Succinylbenzoyl-CoA <-> Succinyl-CoA + Benzoyl-CoA in the cytosol. Benzoylsuccinyl-CoA thiolase, no gene assigned.
Subsystem: Aromatic Compound degradation

- Betaine aldehyde + H2O + Nicotinamide adenine dinucleotide phosphate -> Glycine betaine + 2 H+ + Nicotinamide adenine dinucleotide phosphate - reduced in the cytosol. Betaine-aldehyde dehydrogenase (EC 1.2.1.8), no gene assigned.
Subsystem: Alternate Carbon and Nitrogen source, Amines and Polyamines Metabolism

- Dethiobiotin + 2 Sulfur -> Biotin + H+ + Hydrogen sulfide in the cytosol. Biotin synthase (EC 2.8.1.6), encoded by WP_066049981.1.
Subsystem: Coenzymes and prosthetic groups

- Choline + Nicotinamide adenine dinucleotide -> Betaine aldehyde + H+ + Nicotinamide adenine dinucleotide - reduced in the cytosol. Choline dehydrogenase (EC 1.1.1.1), encoded by WP_066050043.1.
- D-Alanine + H2O + O2 -> Hydrogen peroxide + Ammonium + Pyruvate in the cytosol. D amino acid oxidase (EC 1.4.3.3), encoded by WP_066050049.1.
Subsystem: Other Amino Acid Metabolism

- GTP + 3 H2O -> Formate + 2 H+ + Diphosphate + 2 5 Diamino 6 hydroxy 4 5 phosphoribosylamino pyrimidine in the cytosol. GTP cyclohydrolase II, encoded by WP_066052934.1.
- H+ + H2O + 2 5 Diamino 6 hydroxy 4 5 phosphoribosylamino pyrimidine -> 5-Amino-6-(5'-phosphoribosylamino)uracil + Ammonium in the cytosol. Diaminohydroxyphosphoribosylaminopyrimidine deaminase, encoded by WP_066052929.1.
Subsystem: Riboflavin metabolism

- D-Fructose 1-phosphate <-> Dihydroxyacetone phosphate + D-Glyceraldehyde in the cytosol. D Fructose 1 phosphate D glyceraldehyde 3 phosphate lyase (EC 4.1.2.13), encoded by WP_066053712.1.
Subsystem: Fructose and mannose metabolism

- Alpha-D-Galactose 1-phosphate + H+ + UTP <-> Diphosphate + UDPgalactose in the cytosol. Galactose 1 phosphate uridylyltransferase (EC 2.7.7.64), encoded by WP_066048232.1.
Subsystem: Galactose metabolism

- Glycine + H+ + Lipoylprotein -> CO2 + S Aminomethyldihydrolipoylprotein in the cytosol. Glycine-cleavage complex (EC 1.4.4.2), no gene assigned.
Subsystem: Glycine, serine and threonine metabolism

- 5,6,7,8-Tetrahydrofolate + S Aminomethyldihydrolipoylprotein -> 5,10-Methylenetetrahydrofolate + Ammonium + Dihydrolipolprotein in the cytosol. Glycine cleavage complex (EC 2.1.2.10), encoded by WP_066048896.1 or (WP_066048896.1 and WP_066048898.1).
Subsystem: One carbon pool by folate

- 2 Glyoxylate + H+ -> 2-Hydroxy-3-oxopropanoate + CO2 in the cytosol. Glyoxalate carboligase (EC 4.1.1.47), no gene assigned.
- Glyoxylate + H+ + Nicotinamide adenine dinucleotide - reduced -> Glycolate + Nicotinamide adenine dinucleotide in the cytosol. Glycolate dehydrogenase (NAD) (EC 1.1.1.79), no gene assigned.
Subsystem: Glyoxylate Metabolism

- Glycolate + O2 -> Glyoxylate + Hydrogen peroxide in the cytosol. Glycolate oxidase (EC 1.1.3.15), encoded by WP_066050143.1.
- Glycine + H2O + O2 -> Glyoxylate + Hydrogen peroxide + Ammonium in the cytosol. Glycine oxidase (EC 1.4.3.19, 1.4.3.3), encoded by WP_066050049.1.
Subsystem: Glyoxylate and dicarboxylate metabolism

- 2 Reduced glutathione + Hydrogen peroxide -> Oxidized glutathione + 2 H2O in the cytosol. Glutathione peridoxase (EC 1.11.1.9), encoded by WP_066047739.1.
Subsystem: Glutathione metabolism

- 2 H+ + Nicotinamide adenine dinucleotide - reduced + Hydroxylamine -> H2O + Nicotinamide adenine dinucleotide + Ammonium in the cytosol. Hydroxylamine reductase (EC 1.7.99.1), encoded by WP_066050006.1 or WP_066050533.1.
Subsystem: Nitrite metabolism

- CO2 + H2O <-> H+ + Bicarbonate in the cytosol. HCO3 equilibration reaction (EC 4.2.1.1), encoded by WP_066053560.1 (can also be spontaneous).
Subsystem: Butanoate metabolism

- 2-Hydroxyhepta-2-4-dienedioate <-> 2-Oxohept-3-ene-1,7-dioate in the cytosol. 2-hydroxyhepta-2,4-diene-1,7-dioate isomerase, encoded by WP_066048502.1 or WP_066053321.1.
Subsystem: Tyrosine metabolism

- Isocitrate + Nicotinamide adenine dinucleotide <-> 2-Oxoglutarate + CO2 + Nicotinamide adenine dinucleotide - reduced in the cytosol. Isocitrate dehydrogenase (NAD) (EC 1.1.1.41), encoded by WP_066048208.1.
Subsystem: Citrate cycle (TCA cycle)

- Potassium [cytosol] + H+ [extracellular space] -> H+ [cytosol] + Potassium [extracellular space]. Potassium transport out via proton antiport, encoded by WP_066049200.1 or WP_066049212.1 or WP_066049213.1 or WP_066049215.1.
Subsystem: Channel-type facilitator

- H2O + Maltose -> 2 D-Glucose in the cytosol. Alpha glucosidase (EC 3.2.1.20), encoded by WP_066046851.1.
Subsystem: Starch and sucrose metabolism

- 2-C-methyl-D-erythritol 2,4-cyclodiphosphate + H+ + Ferredoxin (reduced form 4:2) -> 1-hydroxy-2-methyl-2-(E)-butenyl 4-diphosphate + H2O + Ferredoxin (oxidized form 4:2) in the cytosol. 2C-methyl-D-erythritol 2,4 cyclodiphosphate dehydratase, encoded by WP_072743576.1.
Subsystem: Vitamins and Cofactor Biosynthesis

- H+ + Nicotinamide adenine dinucleotide phosphate - reduced + 0.5 O2 -> H2O + Nicotinamide adenine dinucleotide phosphate in the cytosol. Mehler reaction (EC 1.6.3.2), encoded by WP_066046518.1.
Subsystem: Photosynthesis

- Coenzyme A + Nicotinamide adenine dinucleotide + Propanal <-> H+ + Nicotinamide adenine dinucleotide - reduced + Propanoyl-CoA in the cytosol. Methylmalonate-semialdehyde dehydrogenase (propanol) (EC 1.2.1.87), no gene assigned.
Subsystem: 1 2 Propanediol Catabolism

- H+ + Nitrous oxide + Nicotinamide adenine dinucleotide - reduced -> H2O + Nicotinamide adenine dinucleotide + Nitrogen in the cytosol. Nitrous oxide reductase (nadh) (EC 1.7.99.6), encoded by WP_066050006.1.
- 3 Ubiquinol-8 [cytosol] + 2 H+ [periplasm] + Nitrite [periplasm] -> 3 Ubiquinone-8 [cytosol] + 2 H2O [periplasm] + Ammonium [periplasm]. Nitrite Reductase (Ubiquinole-8, periplasm), no gene assigned.
Subsystem: Nitrogen metabolism

- ATP + Deamino-NAD+ + L-Glutamine + H2O -> AMP + L-Glutamate + H+ + Nicotinamide adenine dinucleotide + Diphosphate in the cytosol. Nicotinate-mononucleotide adenylyltransferase (EC 6.3.5.1), encoded by WP_066053997.1.
Subsystem: NAD Metabolism

- H+ + Nicotinate + 5-Phospho-alpha-D-ribose 1-diphosphate -> Nicotinate D-ribonucleotide + Diphosphate in the cytosol. NAPRTase (EC 2.4.2.11), encoded by WP_066047821.1.
Subsystem: Nicotinate and nicotinamide metabolism

- ATP + IDP -> ADP + ITP in the cytosol. Nucleoside diphosphate kinase  ATPIDP (EC 2.7.4.6), encoded by WP_066050206.1.
Subsystem: Purine metabolism

- ATP + H2O -> ADP + H+ + Phosphate in the cytosol. Nucleoside-triphosphatase (ATP) (EC 3.6.4.9), encoded by WP_066051725.1 or WP_066052450.1 or WP_066052898.1.
- ATP + H2O -> ADP + H+ + Phosphate in the cytosol. ATP maintenance requirement (EC 3.6.1.15, 3.6.1.3, 3.6.1.5), spontaneous (no gene).
Subsystem: Biomass and maintenance functions

- 5 H+ + Nitrite + 2 Ferredoxin (reduced form 4:2) -> H2O + 2 Ferredoxin (oxidized form 4:2) + Hydroxylamine in the cytosol. Nitrite Reductase (hydroxylamine forming), no gene assigned.
Subsystem: Nitrate Reduction Pathway

- Acetoacetate + Succinyl-CoA -> Acetoacetyl-CoA + Succinate in the cytosol. 3-oxoacid CoA-transferase (Succinyl-CoA: acetoacetate) (EC 2.8.3.5), encoded by WP_066047867.1 or WP_066050015.1.
- ATP + Phosphate + Pyruvate -> AMP + H+ + Phosphoenolpyruvate + Diphosphate in the cytosol. Pyruvate,phosphate dikinase. (EC 2.7.9.1), encoded by WP_066046991.1.
Subsystem: Central Metabolism

- H+ + Oxalate -> CO2 + Formate in the cytosol. Oxalate decarboxylase (EC 4.1.1.2), encoded by WP_066051564.1.
Subsystem: Photorespiration/Glyoxylate Degredation

- H+ + Pyruvate + Lipoamide -> CO2 + S-Acetyldihydrolipoamide in the cytosol. Pyruvate dehydrogenase (lipoamide) (EC 1.2.4.1), encoded by WP_066048623.1.
- Coenzyme A + S-Acetyldihydrolipoamide <-> Acetyl-CoA + Dihydrolipoamide in the cytosol. Pyruvate dehydrogenase (dihydrolipoamide) reversible (EC 2.3.1.12), no gene assigned.
Subsystem: Gluconeogenesis

- D-4'-Phosphopantothenate + ATP + L-Cysteine -> N-((R)-4-Phosphopantothenoyl)-L-cysteine + AMP + H+ + Diphosphate in the cytosol. 4'-Phosphopantothenate:L-cysteine ligase (EC 6.3.2.5), no gene assigned.
Subsystem: CoA Biosynthesis

- ATP + 2-(Formamido)-N1-(5-phospho-D-ribosyl)acetamidine -> ADP + 5-amino-1-(5-phospho-D-ribosyl)imidazole + H+ + Phosphate in the cytosol. Phosphoribosylaminoimidazole synthetase (EC 6.3.3.1), encoded by WP_066051906.1.
Subsystem: Nucleotides and nucleic acids

- H+ + Nicotinamide adenine dinucleotide phosphate - reduced + Succinyl-CoA <-> Coenzyme A + Nicotinamide adenine dinucleotide phosphate + Succinic semialdehyde in the cytosol. Succinyl-coA reductase (NADPH) (EC 1.2.1.76), no gene assigned.
Subsystem: Oxidoreduction of electron transfer metabolites

- ATP [cytosol] + H2O [cytosol] + Succinate [extracellular space] -> ADP [cytosol] + H+ [cytosol] + Phosphate [cytosol] + Succinate [cytosol]. Succinate transport via ABC system, encoded by WP_082754402.1.
Subsystem: SUCC transport

- Succinate [cytosol] + Fumarate [extracellular space] <-> Fumarate [cytosol] + Succinate [extracellular space]. Succinate:fumarate antiporter, no gene assigned.
Subsystem: FUM transport

- L-Allo-threonine -> Acetaldehyde + Glycine in the cytosol. L-allo-Threonine Aldolase (EC 4.1.2.5), encoded by WP_066054083.1.
- L-Threonine -> Acetaldehyde + Glycine in the cytosol. Threonine aldolase (EC 4.1.2.5), encoded by WP_066054083.1.
Subsystem: Glycine, serine, alanine, and threonine metabolism

- H2O + UDP-N-acetyl-D-glucosamine -> N-Acetyl-D-mannosamine + H+ + UDP in the cytosol. UDP-N-acetyl-D-glucosamine 2-epimerase (Hydrolysis) (EC 5.1.3.7), encoded by WP_082754383.1.
Subsystem: Aminosugar metabolism